One subsystem of Lahtvee2016 - Automatically generated model for S. cerevisiae - temp36_3 (BioModels MODEL1511100027), a genome-scale metabolic model of Saccharomyces cerevisiae: 5 reactions.

reaction | equation | compartment | EC | gene rule | PMID
Aldose | NADPH + D-xylose -> NADP(+) + xylitol | cytosol | - | - | -
glutathione oxidoreductase | oxidized glutathione + NADPH -> 2 reduced glutathione + NADP(+) | cytosol | - | - | -
Model specific reaction, hydrolysis of acyl-CoA | H2O + acyl CoAs -> CoA + acyl acids | cytosol | - | - | -
Model-specific reaction, used to group lipid formation for biomass production (carbon limited) | 1.5e-05 zymosterol + 0.000125 ergosta-5,7,22,24(28)-tetraen-3beta-ol + 0.005603 ergosterol + 9.6e-05 episterol + 0.000114 fecosterol + 5.6e-05 4,4-dimethylzymosterol + 3.2e-05 lanosterol + 0.002884 phosphatidylcholines + 0.001531 1-phosphatidyl-1D-myo-inositols + 0.000812 ergosterol-ester + 0.000781 triglycerides + 0.000697 phosphatidylethanolamines + 0.000373 phosphatidylserine + 0.000206 acyl acids + 6.6e-05 inositol-mannose-P-inositol-P-D-ceramide + 0.000351 inositol-mannose-P-inositol-P-P-ceramide -> lipids | cytosol | - | - | -
Biomass production, carbon limited | 0.003587 dAMP + 0.002432 dGMP + 0.051 AMP + 0.051 GMP + 0.003587 dTMP + 59.276 ATP + 0.028 L-tryptophan + 0.023371 alpha,alpha-trehalose + 0.32518 glycine + 0.35734 L-alanine + 0.04288 L-cysteine + 0.25371 L-serine + 0.17152 L-aspartate + 0.17152 L-asparagine + 0.19653 L-threonine + 0.268 L-glutamine + 0.25728 L-valine + 0.050027 L-methionine + 0.12864 L-proline + 0.268 L-glutamate + 0.17152 L-isoleucine + 0.25014 L-leucine + 0.23942 L-lysine + 0.13579 L-arginine + 0.075041 L-histidine + 0.11435 L-phenylalanine + 0.096481 L-tyrosine + 0.067 UMP + 0.002432 dCMP + 0.05 CMP + 0.02 sulfate + 1.1358 1,3-beta-D-glucan + 0.51852 glycogen + 0.82099 mannan + lipids -> 59.276 ADP + 59.305 phosphate + biomass | cytosol | - | - | -

Subsystem: Other